One subsystem of workspaceSIIIKEstillAddingMetsAndMBs12thSep (franciscozorrilla/Chalmers-iGEM2018), a genome-scale metabolic model of an organism or community that the file does not name: 85 reactions and 124 genes.

reaction | equation | compartment | EC | gene rule | PMID
aldehyde dehydrogenase (2-methylbutanol, NAD) | 2-methylbutanal + H+ + NADH => 2-methylbutanol + NAD | system | 1.1.1.-, 1.1.1.1, 1.1.1.284 | KQC41216.1 or KQC41839.1 or KQC42048.1 or KQC44098.1 or KQC45115.1 or KQC45551.1 | -
aldehyde dehydrogenase (2-phenylethanol, NAD) | H+ + NADH + phenylacetaldehyde => 2-phenylethanol + NAD | system | 1.1.1.-, 1.1.1.1, 1.1.1.284 | KQC41216.1 or KQC41839.1 or KQC42048.1 or KQC44098.1 or KQC45115.1 or KQC45551.1 | -
aldehyde dehydrogenase (isoamyl alcohol, NAD) | 3-methylbutanal + H+ + NADH => isoamylol + NAD | system | 1.1.1.-, 1.1.1.1, 1.1.1.284 | KQC41216.1 or KQC41839.1 or KQC42048.1 or KQC44098.1 or KQC45115.1 or KQC45551.1 | -
aldehyde dehydrogenase (isobutyl alcohol, NAD) | H+ + isobutyraldehyde + NADH => isobutanol + NAD | system | 1.1.1.-, 1.1.1.1, 1.1.1.284 | KQC41216.1 or KQC41839.1 or KQC42048.1 or KQC44098.1 or KQC45115.1 or KQC45551.1 | -
aldehyde dehydrogenase (tryptophol, NAD) | H+ + indol-3-ylacetaldehyde + NADH => NAD + tryptophol | system | 1.1.1.-, 1.1.1.1, 1.1.1.284 | KQC41216.1 or KQC41839.1 or KQC42048.1 or KQC44098.1 or KQC45115.1 or KQC45551.1 | -
catalase | 2 hydrogen peroxide => 2 H2O + oxygen | system | 1.11.1.6 | KQC43801.1 or KQC44730.1 | -
cysteine synthase | hydrogen sulfide + O-acetyl-L-serine => acetate + H+ + L-cysteine | system | 2.5.1.47, 2.5.1.49 | KQC42387.1 | -
acetyl-CoA synthetase | acetate + ATP + coenzyme A => acetyl-CoA + AMP + diphosphate | system | 6.2.1.1 | KQC42271.1 or KQC45706.1 | -
acetyl-CoA C-acetyltransferase | 2 acetyl-CoA => acetoacetyl-CoA + coenzyme A | system | 2.3.1.9 | KQC40596.1 | -
citrate synthase | acetyl-CoA + H2O + oxaloacetate => citrate + coenzyme A + H+ | system | 2.3.3.1, 2.3.3.16 | KQC40623.1 or KQC41353.1 or KQC45267.1 | -
citrate to cis-aconitate(3-) | citrate <=> cis-aconitate + H2O | system | 4.2.1.3 | KQC42388.1 or KQC43149.1 | -
cis-aconitate(3-) to isocitrate | cis-aconitate + H2O <=> isocitrate | system | 4.2.1.3 | KQC42388.1 or KQC43149.1 | -
isocitrate dehydrogenase (NAD+) | isocitrate + NAD => 2-oxoglutarate + carbon dioxide + NADH | system | 1.1.1.41 | KQC41021.1 or (KQC41387.1 and KQC41021.1) or KQC41387.1 or KQC43295.1 | -
aspartate transaminase | 2-oxoglutarate + L-aspartate <=> L-glutamate + oxaloacetate | system | 2.6.1.1 | KQC42154.1 or KQC42727.1 | -
aspartate transaminase | L-glutamate + oxaloacetate => 2-oxoglutarate + L-aspartate | system | 2.6.1.1 | KQC42154.1 or KQC42727.1 | -
isocitrate dehydrogenase (NADP) | isocitrate + NADP(+) <=> 2-oxoglutarate + carbon dioxide + NADPH | system | 1.1.1.42 | KQC41362.1 or KQC42281.1 or KQC45020.1 | -
L-alanine transaminase | 2-oxoglutarate + L-alanine <=> L-glutamate + pyruvate | system | 2.6.1.2 | KQC42211.1 or KQC44857.1 | -
phosphoserine transaminase | 3-phospho-hydroxypyruvate + L-glutamate => 2-oxoglutarate + 3-phospho-serine | system | 2.6.1.52 | KQC40978.1 | -
L-erythro-4-hydroxyglutamate:2-oxoglutarate aminotransferase | 2-oxoglutarate + erythro-4-hydroxy-L-glutamic acid => 4-hydroxy-2-oxoglutarate + L-glutamate | system | 2.6.1.1 | KQC42154.1 or KQC42727.1 | -
tyrosine transaminase | 3-(4-hydroxyphenyl)pyruvate + L-glutamate => 2-oxoglutarate + L-tyrosine | system | 2.6.1.1 | KQC42154.1 or KQC42727.1 | -
oxoglutarate dehydrogenase (lipoamide) | 2-oxoglutarate + H+ + lipoamide => carbon dioxide + S(8)-succinyldihydrolipoamide | system | 1.2.4.2, 1.8.1.4, 2.3.1.61 | (KQC44827.1 and KQC40606.1) or (KQC44174.1 and KQC43321.1) | -
oxoglutarate dehydrogenase (dihydrolipoamide S-succinyltransferase) | coenzyme A + S(8)-succinyldihydrolipoamide => dihydrolipoamide + succinyl-CoA | system | 1.2.4.2, 1.8.1.4, 2.3.1.61 | (KQC44827.1 and KQC40606.1) or (KQC44174.1 and KQC43321.1) | -
glycine-cleavage complex (lipoamide) | dihydrolipoamide + NAD => H+ + lipoamide + NADH | system | 1.2.4.2, 1.4.4.2, 1.8.1.4, 2.1.2.10, 2.3.1.61 | (KQC44174.1 and KQC41939.1) or (KQC44174.1 and KQC43321.1) or (KQC44827.1 and KQC40606.1) or (KQC45714.1 and KQC44949.1 and KQC40606.1) | -
glycine-cleavage complex (lipoamide) | H+ + L-glycine + lipoamide => carbon dioxide + S(8)-aminomethyldihydrolipoamide | system | 1.4.4.2, 1.8.1.4, 2.1.2.10 | (KQC45714.1 and KQC44949.1 and KQC40606.1) or (KQC44174.1 and KQC41939.1) | -
glycine-cleavage system (lipoamide) | S(8)-aminomethyldihydrolipoamide + THF => 5,10-methylenetetrahydrofolate + ammonium + dihydrolipoamide | system | 1.4.4.2, 1.8.1.4, 2.1.2.10 | (KQC45714.1 and KQC44949.1 and KQC40606.1) or (KQC44174.1 and KQC41939.1) | -
5,10-methylenetetrahydrofolate reductase (NADPH) | 5,10-methylenetetrahydrofolate + 2 H+ + NADPH => 5-methyltetrahydrofolate + NADP(+) | system | 1.5.1.20 | KQC40600.1 or KQC43986.1 | -
glucose 6-phosphate dehydrogenase | D-glucose 6-phosphate + NADP(+) => 6-O-phosphono-D-glucono-1,5-lactone + H+ + NADPH | system | 1.1.1.49 | KQC41560.1 | -
6-phosphogluconolactonase | 6-O-phosphono-D-glucono-1,5-lactone + H2O => 6-phospho-D-gluconate + H+ | system | 3.1.1.31 | KQC41320.1 or KQC43414.1 or KQC43658.1 or KQC45213.1 | -
phosphogluconate dehydrogenase | 6-phospho-D-gluconate + NADP(+) => carbon dioxide + D-ribulose 5-phosphate + NADPH | system | 1.1.1.44 | KQC43395.1 or KQC43650.1 | -
ribose-5-phosphate isomerase | D-ribulose 5-phosphate <=> ribose-5-phosphate | system | 5.3.1.6 | KQC41057.1 | -
phosphoribosylpyrophosphate synthetase | ATP + ribose-5-phosphate => AMP + H+ + PRPP | system | 2.7.6.1 | (KQC45358.1 and KQC41193.1) or KQC41193.1 or KQC42789.1 or KQC43583.1 or KQC44414.1 or KQC45358.1 | -
transketolase 1 | D-xylulose 5-phosphate + ribose-5-phosphate <=> glyceraldehyde 3-phosphate + sedoheptulose 7-phosphate | system | 2.2.1.1 | KQC40682.1 or KQC45526.1 | -
fructose-bisphosphate aldolase | D-fructose 1,6-bisphosphate <=> dihydroxyacetone phosphate + glyceraldehyde 3-phosphate | system | 4.1.2.13 | KQC42685.1 | -
D-fructose 1-phosphate D-glyceraldehyde-3-phosphate-lyase | D-fructose 1-phosphate <=> D-glyceraldehyde + dihydroxyacetone phosphate | system | 4.1.2.13 | KQC42685.1 | -
sedoheptulose 1,7-bisphosphate D-glyceraldehyde-3-phosphate-lyase | sedoheptulose 1,7-bisphosphate <=> D-erythrose 4-phosphate + dihydroxyacetone phosphate | system | 4.1.2.13 | KQC42685.1 | -
transaldolase | glyceraldehyde 3-phosphate + sedoheptulose 7-phosphate <=> D-erythrose 4-phosphate + D-fructose 6-phosphate | system | 2.2.1.2 | KQC42432.1 or KQC43839.1 | -
transketolase 2 | D-erythrose 4-phosphate + D-xylulose 5-phosphate <=> D-fructose 6-phosphate + glyceraldehyde 3-phosphate | system | 2.2.1.1 | KQC40682.1 or KQC45526.1 | -
glucose-6-phosphate isomerase | D-glucose 6-phosphate <=> D-fructose 6-phosphate | system | 5.3.1.9 | KQC45597.1 | -
phosphofructokinase | ATP + D-fructose 6-phosphate => ADP + D-fructose 1,6-bisphosphate + H+ | system | 2.7.1.11 | (KQC43665.1 and KQC41955.1) or KQC41955.1 or KQC43665.1 | -
fructose-bisphosphatase | D-fructose 1,6-bisphosphate + H2O => D-fructose 6-phosphate + phosphate | system | 3.1.3.11 | KQC42453.1 | -
glyceraldehyde-3-phosphate dehydrogenase | glyceraldehyde 3-phosphate + NAD + phosphate <=> 1,3-bisphospho-D-glycerate + H+ + NADH | system | 1.2.1.12 | KQC42965.1 or KQC43016.1 or KQC43708.1 | -
diphosphoglyceromutase | 1,3-bisphospho-D-glycerate <=> 2,3-bisphospho-D-glyceric acid + H+ | system | 5.4.2.11 | KQC41188.1 or KQC42765.1 or KQC44984.1 | -
phosphoglycerate kinase | 1,3-bisphospho-D-glycerate + ADP <=> 3-phosphonato-D-glycerate(3-) + ATP | system | 2.7.2.3 | KQC45261.1 | -
phosphoglycerate dehydrogenase | 3-phosphonato-D-glycerate(3-) + NAD => 3-phospho-hydroxypyruvate + H+ + NADH | system | 1.1.1.399, 1.1.1.95 | KQC43280.1 or KQC44396.1 | -
phosphoglycerate mutase | 3-phosphonato-D-glycerate(3-) <=> 2-phospho-D-glyceric acid | system | 5.4.2.11 | KQC41188.1 or KQC42765.1 or KQC44984.1 | -
enolase | 2-phospho-D-glyceric acid <=> H2O + phosphoenolpyruvate | system | 4.2.1.11 | KQC40366.1 or KQC40794.1 or KQC42074.1 or KQC43404.1 or KQC43652.1 | -
pyruvate kinase | ADP + H+ + phosphoenolpyruvate => ATP + pyruvate | system | 2.7.1.40 | KQC40835.1 or KQC45720.1 | -
pyruvate carboxylase | ATP + bicarbonate + pyruvate => ADP + H+ + oxaloacetate + phosphate | system | 6.4.1.1 | KQC43932.1 or KQC45608.1 or KQC45617.1 | -
2-methylcitrate synthase | H2O + oxaloacetate + propionyl-CoA => 2-methylcitrate + coenzyme A + H+ | system | 2.3.3.1 | KQC40623.1 or KQC41353.1 or KQC45267.1 | -
malate dehydrogenase | (S)-malate + NAD <=> H+ + NADH + oxaloacetate | system | 1.1.1.37 | KQC41252.1 or KQC42707.1 or KQC45029.1 | -
phosphoenolpyruvate carboxykinase | ATP + oxaloacetate => ADP + carbon dioxide + phosphoenolpyruvate | system | 4.1.1.49 | KQC42537.1 | -
pyruvate dehydrogenase | coenzyme A + NAD + pyruvate => acetyl-CoA + carbon dioxide + NADH | system | 1.2.4.1, 1.8.1.4, 2.3.1.12 | (KQC45619.1 and KQC44219.1 and KQC40606.1) or (KQC44174.1 and KQC43707.1 and KQC41416.1) | -
malate synthase | acetyl-CoA + glyoxylate + H2O => (S)-malate + coenzyme A + H+ | system | 2.3.3.9 | KQC41457.1 or KQC43180.1 | -
fumarase | fumarate + H2O <=> (S)-malate | system | 4.2.1.2 | KQC40382.1 | -
malic enzyme (NAD) | (S)-malate + NAD => carbon dioxide + NADH + pyruvate | system | 1.1.1.38 | KQC42659.1 | -
malic enzyme (NADP) | (S)-malate + NADP(+) => carbon dioxide + NADPH + pyruvate | system | 1.1.1.38 | KQC42659.1 | -
triose-phosphate isomerase | dihydroxyacetone phosphate <=> glyceraldehyde 3-phosphate | system | 5.3.1.1 | KQC44925.1 | -
phosphofructokinase (s7p) | ATP + sedoheptulose 7-phosphate => ADP + H+ + sedoheptulose 1,7-bisphosphate | system | 2.7.1.11 | (KQC43665.1 and KQC41955.1) or KQC41955.1 or KQC43665.1 | -
sedoheptulose bisphosphatase | sedoheptulose 1,7-bisphosphate => phosphate + sedoheptulose 7-phosphate | system | 3.1.3.37 | KQC42591.1 | -
ribulose 5-phosphate 3-epimerase | D-ribulose 5-phosphate <=> D-xylulose 5-phosphate | system | 5.1.3.1 | KQC43079.1 | -
isocitrate dehydrogenase (NADP+), peroxisomal | isocitrate + NADP(+) => 2-oxoglutarate + carbon dioxide + NADPH | system | 1.1.1.42 | KQC41362.1 or KQC42281.1 or KQC45020.1 | -
glycine hydroxymethyltransferase | L-serine + THF <=> 5,10-methylenetetrahydrofolate + H2O + L-glycine | system | 2.1.2.1 | KQC42182.1 or KQC45660.1 | -
glycine cleavage system | L-glycine + NAD + THF => 5,10-methylenetetrahydrofolate + ammonium + carbon dioxide + NADH | system | 1.4.4.2, 1.8.1.4, 2.1.2.10 | (KQC45714.1 and KQC44949.1 and KQC40606.1) or (KQC44174.1 and KQC41939.1) | -
glycine-cleavage complex (lipoylprotein) | H+ + L-glycine + lipoylprotein => carbon dioxide + S(8)-aminomethyldihydrolipoylprotein | system | 1.4.4.2, 1.8.1.4, 2.1.2.10 | (KQC45714.1 and KQC44949.1 and KQC40606.1) or (KQC44174.1 and KQC41939.1) | -
glycine-cleavage complex (lipoylprotein) | S(8)-aminomethyldihydrolipoylprotein + THF => 5,10-methylenetetrahydrofolate + ammonium + dihydrolipoylprotein | system | 1.4.4.2, 1.8.1.4, 2.1.2.10 | (KQC45714.1 and KQC44949.1 and KQC40606.1) or (KQC44174.1 and KQC41939.1) | -
glycine-cleavage complex (lipoylprotein) | dihydrolipoylprotein + NAD => H+ + lipoylprotein + NADH | system | 1.4.4.2, 1.8.1.4, 2.1.2.10 | (KQC45714.1 and KQC44949.1 and KQC40606.1) or (KQC44174.1 and KQC41939.1) | -
succinate-CoA ligase (ADP-forming) | ADP + phosphate + succinyl-CoA => ATP + coenzyme A + succinate | system | 6.2.1.5 | KQC43662.1 and KQC41016.1 | -
succinate dehydrogenase (ubiquinone-6) | succinate + ubiquinone-6 <=> fumarate + ubiquinol-6 | system | 1.3.5.1 | (KQC42755.1 and KQC42093.1) or (KQC42755.1 and KQC42761.1) or (KQC43008.1 and KQC41872.1) or (KQC43008.1 and KQC42093.1) or (KQC44799.1 and KQC41872.1) or (KQC44799.1 and KQC42761.1) or KQC40877.1 or KQC42274.1 | -
phosphoserine phosphatase (L-serine) | 3-phospho-serine + H2O => L-serine + phosphate | system | 3.1.3.3 | KQC43693.1 | -
L-serine deaminase | L-serine => ammonium + pyruvate | system | 4.3.1.17, 4.3.1.19 | KQC43360.1 or KQC45318.1 | -
isocitrate lyase | isocitrate => glyoxylate + succinate | system | 4.1.3.1, 4.1.3.30 | KQC40627.1 or KQC44379.1 | -
alanine glyoxylate aminotransferase | glyoxylate + L-alanine => L-glycine + pyruvate | system | 2.6.1.44 | KQC44185.1 | -
dihydroxyacetone kinase | ATP + glycerone => ADP + dihydroxyacetone phosphate + H+ | system | 2.7.1.28, 2.7.1.29 | KQC41704.1 or KQC43163.1 | -
hexokinase (D-fructose:ATP) | ATP + D-fructose => ADP + D-fructose 6-phosphate + H+ | system | 2.7.1.1 | KQC42513.1 or KQC44095.1 or KQC44107.1 or KQC44498.1 or KQC45299.1 | -
hexokinase (D-glucose:ATP) | ATP + D-glucose => ADP + D-glucose 6-phosphate + H+ | system | 2.7.1.1, 2.7.1.2 | KQC42513.1 or KQC44095.1 or KQC44107.1 or KQC44498.1 or KQC45299.1 | -
hexokinase (D-mannose:ATP) | ATP + D-mannose => ADP + D-mannose 6-phosphate + H+ | system | 2.7.1.1 | KQC42513.1 or KQC44095.1 or KQC44107.1 or KQC44498.1 or KQC45299.1 | -
itaconate-CoA ligase (ADP-forming) | ATP + coenzyme A + itaconate <=> ADP + itaconyl-CoA + phosphate | system | 6.2.1.5 | KQC43662.1 and KQC41016.1 | -
L-threonine deaminase | L-threonine => 2-oxobutanoate + ammonium | system | 4.3.1.17, 4.3.1.19 | KQC42822.1 or KQC43360.1 or KQC44400.1 or KQC45318.1 | -
methylisocitrate lyase | (2S,3R)-3-hydroxybutane-1,2,3-tricarboxylic acid => pyruvate + succinate | system | 4.1.3.30 | KQC40627.1 or KQC44379.1 | -
O-acetylhomoserine (thiol)-lyase | methanethiol + O-acetyl-L-homoserine => acetate + H+ + L-methionine | system | 2.5.1.47, 2.5.1.49 | KQC42387.1 | -
O-acetylhomoserine (thiol)-lyase | hydrogen sulfide + O-acetyl-L-homoserine => acetate + H+ + L-homocysteine | system | 2.5.1.47, 2.5.1.49 | KQC42387.1 | -
tetrahydrofolate aminomethyltransferase | 5,10-methenyl-THF + H2O => 5-formyltetrahydrofolic acid + H+ | system | 1.4.4.2, 1.8.1.4, 2.1.2.10 | (KQC45714.1 and KQC44949.1 and KQC40606.1) or (KQC44174.1 and KQC41939.1) | -
formaldehyde dehydrogenase | formaldehyde + glutathione + NAD => H+ + NADH + S-formylglutathione | system | 1.1.1.-, 1.1.1.1, 1.1.1.284 | KQC45115.1 | -
S-formylglutathione hydralase | H2O + S-formylglutathione <=> formate + glutathione + H+ | system | 3.1.2.12 | KQC43031.1 | -
formate dehydrogenase | formate + NAD => carbon dioxide + NADH | system | 1.2.1.2 | KQC40370.1 or KQC40798.1 or KQC42069.1 | -

Subsystem: Carbon metabolism